beta-Alanine metabolism in Synechocystis sp. PCC 6803
Subsystem of Synechocystis sp. PCC 6803_GCF_001318385.1.seed (wupeng1998/PEAR), a genome-scale metabolic model of Synechocystis sp. PCC 6803. It holds 3 reactions and 3 genes.
The model file names no subsystems; reactions are grouped by the subsystem or pathway that their identifiers have in BiGG, VMH, KEGG or MetaCyc, so a group may be only a fragment of its pathway.

1. L-aspartate 1-carboxy-lyase (beta-alanine-forming) (rxn00346_c0), EC 4.1.1.11, 4.1.1.15
   L-Aspartate + H+ -> CO2 + beta-Alanine  (cytosol)
   Genes: WP_010873696.1

2. 3-aminopropanal:NAD+ oxidoreductase (rxn00653_c0), EC 1.2.1.-, 1.2.1.19, 1.2.1.3
   NADH + 2 H+ + beta-Alanine <-> H2O + NAD + 3-Aminopropanal  (cytosol)
   Genes: WP_010873792.1

3. (R)-Pantoate:beta-alanine ligase (AMP-forming) (rxn01791_c0), EC 6.3.2.1
   ATP + beta-Alanine + Pantoate -> PPi + AMP + 2 H+ + PAN  (cytosol)
   Genes: WP_010872788.1